One subsystem of EMBL GEMs Corynebacterium efficiens YS 314, a genome-scale metabolic model of Corynebacterium efficiens YS 314: 24 reactions and 25 genes.
The model file names no subsystems; reactions are grouped by the subsystem or pathway that their identifiers have in BiGG, VMH, KEGG or MetaCyc, so a group may be only a fragment of its pathway.

- L-Aspartate + GTP + IMP -> N6-(1,2-Dicarboxyethyl)-AMP + GDP + 2 H+ + Phosphate in the cytosol. Adenylosuccinate synthase (EC 6.3.4.4), encoded by WP_006769041.1.
- N6-(1,2-Dicarboxyethyl)-AMP <-> AMP + Fumarate in the cytosol. Adenylsuccinate lyase (EC 4.3.2.2), encoded by WP_006769153.1.
- (S)-2-[5-Amino-1-(5-phospho-D-ribosyl)imidazole-4-carboxamido]succinate <-> 5-Amino-1-(5-Phospho-D-ribosyl)imidazole-4-carboxamide + Fumarate in the cytosol. Adenylosuccinate lyase (EC 4.3.2.2), encoded by WP_006769153.1.
- 10-Formyltetrahydrofolate + 5-Amino-1-(5-Phospho-D-ribosyl)imidazole-4-carboxamide <-> 5-Formamido-1-(5-phospho-D-ribosyl)imidazole-4-carboxamide + 5,6,7,8-Tetrahydrofolate in the cytosol. Phosphoribosylaminoimidazolecarboxamide formyltransferase (EC 2.1.2.3), encoded by WP_006770098.1.
- H2O + IMP <-> 5-Formamido-1-(5-phospho-D-ribosyl)imidazole-4-carboxamide in the cytosol. IMP cyclohydrolase (EC 3.5.4.10), encoded by WP_006770098.1.
- 10-Formyltetrahydrofolate + N1-(5-Phospho-D-ribosyl)glycinamide <-> N2-Formyl-N1-(5-phospho-D-ribosyl)glycinamide + H+ + 5,6,7,8-Tetrahydrofolate in the cytosol. Phosphoribosylglycinamide formyltransferase (EC 2.1.2.2), encoded by WP_006770099.1.
- ATP + N2-Formyl-N1-(5-phospho-D-ribosyl)glycinamide + L-Glutamine + H2O -> ADP + 2-(Formamido)-N1-(5-phospho-D-ribosyl)acetamidine + L-Glutamate + H+ + Phosphate in the cytosol. Phosphoribosylformylglycinamidine synthase (EC 6.3.5.3), encoded by WP_006769161.1 and WP_006769162.1.
- ATP + 2-(Formamido)-N1-(5-phospho-D-ribosyl)acetamidine -> ADP + 5-amino-1-(5-phospho-D-ribosyl)imidazole + 2 H+ + Phosphate in the cytosol. Phosphoribosylaminoimidazole synthase (EC 6.3.3.1), encoded by WP_006769167.1.
- 5-amino-1-(5-phospho-D-ribosyl)imidazole + ATP + Bicarbonate -> 5-phosphoribosyl-5-carboxyaminoimidazole + ADP + H+ + Phosphate in the cytosol. Phosphoribosylaminoimidazole carboxylase (EC 6.3.4.18), encoded by WP_006768366.1.
- 5-amino-1-(5-phospho-D-ribosyl)imidazole-4-carboxylate <-> 5-phosphoribosyl-5-carboxyaminoimidazole in the cytosol. Phosphoribosylaminoimidazole carboxylase (mutase rxn) (EC 5.4.99.18), encoded by WP_006768366.1.
- L-Aspartate + Carbamoyl phosphate -> N-Carbamoyl-L-aspartate + H+ + Phosphate in the cytosol. Aspartate carbamoyltransferase (EC 2.1.3.2), encoded by WP_006767732.1.
- (S)-Dihydroorotate + H2O <-> N-Carbamoyl-L-aspartate + H+ in the cytosol. Dihydroorotase (EC 3.5.2.3), encoded by WP_006767731.1.
- ATP + L-Glutamine + H2O + UTP -> ADP + CTP + L-Glutamate + 2 H+ + Phosphate in the cytosol. CTP synthase (glutamine) (EC 6.3.4.2), encoded by WP_006767549.1.
- (S)-Dihydroorotate + Ubiquinone-8 -> Orotate + Ubiquinol-8 in the cytosol. Dihydoorotic acid dehydrogenase (quinone8), encoded by WP_006767643.1.
- Orotidine 5'-phosphate + Diphosphate <-> Orotate + 5-Phospho-alpha-D-ribose 1-diphosphate in the cytosol. Orotate phosphoribosyltransferase (EC 2.4.2.10), encoded by WP_006769034.1.
- L-Glutamine + H2O + 5-Phospho-alpha-D-ribose 1-diphosphate -> L-Glutamate + Diphosphate + 5-Phospho-beta-D-ribosylamine in the cytosol. Glutamine phosphoribosyldiphosphate amidotransferase (EC 2.4.2.14), encoded by WP_006767995.1 or WP_006769166.1.
- ATP + Glycine + 5-Phospho-beta-D-ribosylamine <-> ADP + N1-(5-Phospho-D-ribosyl)glycinamide + H+ + Phosphate in the cytosol. Phosphoribosylglycinamide synthase (EC 6.3.4.13), encoded by WP_006769151.1.
- ATP + Formate + N1-(5-Phospho-D-ribosyl)glycinamide -> ADP + N2-Formyl-N1-(5-phospho-D-ribosyl)glycinamide + H+ + Phosphate in the cytosol. GAR transformylase-T (EC 2.1.2.-), encoded by WP_035109308.1.
- (S)-Dihydroorotate + Menaquinone 8 -> Menaquinol 8 + Orotate in the cytosol. Dihydroorotic acid (menaquinone-8), encoded by WP_006767643.1.
- H2O + IMP + NAD+ -> H+ + NADH + Xanthosine 5'-phosphate in the cytosol. IMP dehydrogenase (EC 1.1.1.205), encoded by WP_006769347.1 or (WP_006769715.1 and WP_035109739.1 and WP_041628382.1).
- ATP + L-Glutamine + H2O + Xanthosine 5'-phosphate -> AMP + L-Glutamate + GMP + 2 H+ + Diphosphate in the cytosol. GMP synthase (EC 6.3.5.2), encoded by WP_011075070.1 or WP_049783615.1.
- DATP + GMP <-> DADP + GDP in the cytosol. Guanylate kinase  GMPdATP (EC 2.7.4.8), no gene assigned.
- H+ + Orotidine 5'-phosphate -> CO2 + UMP in the cytosol. Orotidine-5'-phosphate decarboxylase (EC 4.1.1.23), encoded by WP_006767728.1.
- 5-amino-1-(5-phospho-D-ribosyl)imidazole-4-carboxylate + L-Aspartate + ATP -> (S)-2-[5-Amino-1-(5-phospho-D-ribosyl)imidazole-4-carboxamido]succinate + ADP + H+ + Phosphate in the cytosol. Phosphoribosylaminoimidazolesuccinocarboxamide synthase (EC 6.3.2.6), encoded by WP_006769155.1.

Genes: WP_006769153.1, WP_006769041.1, WP_006770098.1, WP_006768366.1, WP_006767732.1, WP_006767549.1, WP_006767643.1, WP_006767731.1, WP_006770099.1, WP_035109308.1, WP_006767995.1, WP_006769166.1, WP_011075070.1, WP_049783615.1, WP_006769347.1, WP_006769715.1, WP_035109739.1, WP_041628382.1, WP_006767728.1, WP_006769034.1, WP_006769151.1, WP_006769167.1, WP_006769155.1, WP_006769161.1, WP_006769162.1

Subsystem: Purine and Pyrimidine Biosynthesis